One subsystem of BiGGr 562_13554, a genome-scale metabolic model of Escherichia coli (genome 562.13554): 3 reactions and 2 genes.
The model file names no subsystems; reactions are grouped by the subsystem or pathway that their identifiers have in BiGG, VMH, KEGG or MetaCyc, so a group may be only a fragment of its pathway.

1. guanylate cyclase, EC 4.6.1.1, 4.6.1.2
   GTP(4-) => 3',5'-cyclic GMP(1-) + diphosphate(3-)  (cytosol)
   Rhea 13665

2. guanosine-5'-triphosphate,3'-diphosphate diphosphatase, EC 3.6.1.11, 3.6.1.40
   guanosine 3'-diphosphate 5'-triphosphate(7-) + water => hydron + hydrogenphosphate + guanosine 3',5'-bis(diphosphate)(6-)  (cytosol)
   Genes: POGFGMIM_04612
   Rhea 13073

3. guanine deaminase, EC 3.5.4.3
   guanine + water + hydron => ammonium + 7H-xanthine  (cytosol)
   Genes: POGFGMIM_03651

Subsystem: Purine metabolism